One subsystem of Stanieria-Cyanosphaera (paromita98/RECONSTRUCTION-OF-GENOME-SCALE-METABOLIC-MODEL), a genome-scale metabolic model of Stanieria cyanosphaera: 18 reactions and 4 genes.

reaction | equation | compartment | EC | gene rule | PMID
Ethanol:NAD+ oxidoreductase | NAD + Ethanol <-> H+ + NADH + Acetaldehyde | cytosol | 1.1.1.1 | NC_019748_1_3754520_3757081 or NC_019748_1_3991164_3990058 | -
Glycerol:NAD+ oxidoreductase | NAD + Glycerol <-> H+ + NADH + D-Glyceraldehyde | cytosol | 1.1.1.1 | NC_019748_1_3754520_3757081 or NC_019748_1_3991164_3990058 or NC_019748_1_95174_94347 | -
Retinol:NAD+ oxidoreductase | NAD + Retinol <-> H+ + NADH + Retinal | cytosol | 1.1.1.1 | NC_019748_1_3754520_3757081 or NC_019748_1_3991164_3990058 | -
Propane-1,3-diol:NAD+ 1-oxidoreductase | H+ + NADH + Propanal <-> NAD + Optal | cytosol | 1.1.1.1 | NC_019748_1_3754520_3757081 or NC_019748_1_3991164_3990058 | -
Phenylethylalcohol:NAD+ oxidoreductase | NAD + 2-phenylethanol <-> H+ + NADH + alpha-Tolualdehyde | cytosol | 1.1.1.1 | NC_019748_1_3754520_3757081 or NC_019748_1_3991164_3990058 | -
ATP:branched-chain-fatty-acid 1-phosphotransferase | H+ + ATP + Isobutyrate <-> ADP + 2-Methylpropionyl phosphate | cytosol | 2.7.2.7, 2.7.2.1, 2.7.2.15, 2.7.2.14 | NC_019748_1_1037793_1036585 | -
4-Hydroxyphenylethanol:NAD+ oxidoreductase | NAD + Tyrosol <-> H+ + NADH + 4-Hydroxyphenylacetaldehyde | cytosol | 1.1.1.1 | NC_019748_1_3754520_3757081 or NC_019748_1_3991164_3990058 | -
rxn03282 | NAD + 5beta-Cholestane-3alpha,7alpha,26-triol <-> H+ + NADH + 3alpha,7alpha-Dihydroxy-5beta-cholestan-26-al | cytosol | 1.1.1.1 | NC_019748_1_3754520_3757081 or NC_019748_1_3991164_3990058 | -
3,4-Dihydroxyphenylethyleneglycol:NAD+ oxidoreductase | NAD + 3,4-Dihydroxyphenylethyleneglycol <-> H+ + NADH + 3,4-Dihydroxymandelaldehyde | cytosol | 1.1.1.1 | NC_019748_1_3754520_3757081 or NC_019748_1_3991164_3990058 | -
3-Methylbutanol:NAD(P) oxidoreductase | NAD + Isoamyl alcohol <-> H+ + NADH + 3-Methylbutanal | cytosol | 1.1.1.1 | NC_019748_1_3754520_3757081 or NC_019748_1_3991164_3990058 | -
1-hydroxymethylnaphthalene:NAD+ oxidoreductase | NAD + 1-Naphthalenemethanol <-> H+ + NADH + 1-Naphthaldehyde | cytosol | 1.1.1.1 | NC_019748_1_3754520_3757081 or NC_019748_1_3991164_3990058 | -
(2-naphthyl)methanol:NAD+ oxidoreductase | NAD + (2-Naphthyl)methanol <-> H+ + NADH + 2-Naphthaldehyde | cytosol | 1.1.1.1 | NC_019748_1_3754520_3757081 or NC_019748_1_3991164_3990058 | -
Trichloroethanol:NAD+ oxidoreductase | H+ + NADH + Chloral hydrate -> H2O + NAD + Trichloroethanol | cytosol | 1.1.1.1 | NC_019748_1_3754520_3757081 or NC_019748_1_3991164_3990058 | -
alcophosphamide:NAD+ oxidoreductase | H+ + NADH + Aldophosphamide <-> NAD + Alcophosphamide | cytosol | 1.1.1.1 | NC_019748_1_3754520_3757081 or NC_019748_1_3991164_3990058 | -
2-phenyl-1,3-propanediol monocarbamate:NAD+ oxidoreductase | NAD + 2-Phenyl-1,3-propanediol monocarbamate <-> H+ + NADH + 3-Carbamoyl-2-phenylpropionaldehyde | cytosol | 1.1.1.1 | NC_019748_1_3754520_3757081 or NC_019748_1_3991164_3990058 | -
4-hydroxy-5-phenyltetrahydro-1,3-oxazin-2-one:NAD+ oxidoreductase | NAD + 4-Hydroxy-5-phenyltetrahydro-1,3-oxazin-2-one <-> H+ + NADH + 5-Phenyl-1,3-oxazinane-2,4-dione | cytosol | 1.1.1.1 | NC_019748_1_3754520_3757081 or NC_019748_1_3991164_3990058 | -
trans-3-Chloro-2-propene-1-ol:NAD+ oxidoreductase | NAD + trans-3-Chloro-2-propene-1-ol <-> H+ + NADH + 3-Chloroallyl aldehyde | cytosol | 1.1.1.1 | NC_019748_1_3754520_3757081 or NC_019748_1_3991164_3990058 | -
cis-3-Chloro-2-propene-1-ol:NAD+ oxidoreductase | NAD + cis-3-Chloro-2-propene-1-ol <-> H+ + NADH + cis-3-Chloroallyl aldehyde | cytosol | 1.1.1.1 | NC_019748_1_3754520_3757081 or NC_019748_1_3991164_3990058 | -

Subsystem: (S)-propane-1,2-diol degradation